One subsystem of 837.83 (emmamglass/reconstructor), a genome-scale metabolic model of Porphyromonas gingivalis: 3 reactions and 2 genes.
The model file names no subsystems; reactions are grouped by the subsystem or pathway that their identifiers have in BiGG, VMH, KEGG or MetaCyc, so a group may be only a fragment of its pathway.
The model names genes by KEGG entries, such as psil:PMA3_18105. These are probably homologs, not this organism's own genes.

1. 3-Hydroxyphenylacetate,NADH:oxygen oxidoreductase (3-hydroxylating), EC 1.14.13.3, 1.14.14.9
   3-Hydroxyphenylacetate + NADH + O2 + H+ → Homoprotocatechuate + H2O + NAD  (cytosol)
   Genes: psil:PMA3_18105

2. 4-hydroxyphenylacetate,NADH:oxygen oxidoreductase (3-hydroxylating), EC 1.14.13.3, 1.14.14.9
   4-Hydroxyphenylacetate + NADH + O2 + H+ → Homoprotocatechuate + H2O + NAD  (cytosol)
   Genes: psil:PMA3_18105

3. 3-Fumarylpyruvate Fumarylhydrolase, EC 3.7.1.-, 3.7.1.20, 3.7.1.5
   3-Fumarylpyruvate + H2O → Pyruvate + H+ + Fumarate  (cytosol)
   Genes: bfs:BF9343_3680

Subsystem: Tyrosine metabolism